DU_145_Zielinski_2017_core (PhysiCelldFBA/dfba_sbml_models): Starch and sucrose metabolism
Organism: Homo sapiens
3 reactions and 5 genes.
The model file names no subsystems; reactions are grouped by the subsystem or pathway that their identifiers have in BiGG, VMH, KEGG or MetaCyc, so a group may be only a fragment of its pathway.

reaction | equation | compartment | EC | gene rule | PMID
glycogenin self-glucosylation | Tyr-194 of apo-glycogenin protein (primer for glycogen synthesis) + 8 UDPglucose -> primed glycogenin (glycogenin-8[1,4-Glc]) + 8 H+ + 8 UDP | cytosol | - | (GYG1 and GYS2) or (GYG2 and GYS1) or (GYG1 and GYS1) or (GYG2 and GYS2) | -
glycogen synthase (ggn -> glygn1) | primed glycogenin (glycogenin-8[1,4-Glc]) + 3 UDPglucose -> glycogen, structure 1 (glycogenin-11[1,4-Glc]) + 3 H+ + 3 UDP | cytosol | - | (GYG1 and GYS2) or (GYG2 and GYS2) or (GYG1 and GYS1) or (GYG2 and GYS1) | -
1,4-alpha-glucan branching enzyme (glygn1 -> glygn2) | glycogen, structure 1 (glycogenin-11[1,4-Glc]) -> glycogen, structure 2 (glycogenin-1,6-{7[1,4-Glc], 4[1,4-Glc]}) | cytosol | - | GBE1 | -

Genes: GYG1, GYS2, GYG2, GYS1, GBE1